Pentose and glucuronate interconversions in Klebsiella pneumoniae UHKPC57
Subsystem of AGORA2 Klebsiella pneumoniae UHKPC57, a genome-scale metabolic model of Klebsiella pneumoniae UHKPC57, version 2.01. It holds 34 reactions and 65 genes.
Reactions are grouped by the subsystem they have in other AGORA2 strains.

- 2-Dehydro-3-deoxy-L-pentonate <=> glycolaldehyde + Pyruvate in the cytoplasm. 2-dehydro-3-deoxy-D-pentonate aldolase, encoded by WP_004146077.1 or WP_004181595.1.
- 2-Dehydro-3-deoxy-D-fuconate <=> (R)-lactaldehyde + Pyruvate in the cytoplasm. 2-Dehydro-3-deoxy-D-fuconate glycolaldehyde, encoded by WP_004181595.1 or WP_004146077.1.
- H+ + (R)-lactaldehyde + NADH <=> (R)-propane-1,2-diol + NAD+ in the cytoplasm. lacaldehyde reductase (R-propane-1,2-diol forming) (EC 1.1.1.77), encoded by HK60_RS01690 or WP_002882871.1 or WP_004181128.1. MetaNetX MNXR30684.
- H+ + (R)-lactaldehyde + NADPH <=> (R)-propane-1,2-diol + NADP+ in the cytoplasm. Lacaldehyde reductase (R-propane-1,2-diol forming), NADPH (EC 1.1.1.21), encoded by HK60_RS18925. MetaNetX MNXR15079.
- D-ribulose 5-phosphate(2-) <=> D-Arabinose 5-phosphate in the cytoplasm. arabinose-5-phosphate isomerase (EC 5.3.1.13), encoded by HK60_RS15010. MetaNetX MNXR300.
- D-Arabinose + ATP <=> ADP + D-Arabinose 5-phosphate + H+ in the cytoplasm. ATP:D-arabinose 5-phosphotransferase, encoded by HK60_RS19450 or HK60_RS09895. MetaNetX MNXR8073.
- D-Arabitol + NAD+ <=> H+ + NADH + D-xylulose in the cytoplasm. D-arabitol dehydrogenase (EC 1.1.1.11), encoded by HK60_RS11220 or WP_020324341.1 or HK60_RS11220 or WP_020324341.1. MetaNetX MNXR81453.
- aldehydo-D-xylose <=> D-xylulose in the cytoplasm. xylose isomerase (EC 5.3.1.5), encoded by WP_002922139.1 or HK60_RS24425 or HK60_RS03315 or WP_004178432.1 or WP_004145694.1 or WP_002891476.1 or WP_004180194.1 or HK60_RS21775 or WP_002884631.1. MetaNetX MNXR93714.
- L-arabinitol + NADP+ <=> L-arabinose + H+ + NADPH in the cytoplasm. L-arabinitol:NADP oxidoreductase (EC 1.1.1.21), no gene assigned. MetaNetX MNXR757.
- L-arabinose <=> L-Ribulose in the cytoplasm. L-arabinose isomerase (EC 5.3.1.4), encoded by HK60_RS0127390 or WP_002888357.1 or HK60_RS00075 or WP_004892339.1 or HK60_RS11410 or HK60_RS04995. MetaNetX MNXR5440.
- D-Altronate => 2-Dehydro-3-deoxy-D-gluconate + H2O in the cytoplasm. altronate hydrolase (EC 4.2.1.7), encoded by WP_002917898.1 or HK60_RS16940. MetaNetX MNXR686.
- 2-Dehydro-3-deoxy-D-gluconate + ATP => 2-Dehydro-3-deoxy-D-gluconate 6-phosphate + ADP + H+ in the cytoplasm. 2-dehydro-3-deoxygluconokinase (EC 2.7.1.178, 2.7.1.45), encoded by HK60_RS0126355.
- 2-Dehydro-3-deoxy-D-gluconate + NAD+ <=> 2,5-Diketo-3-deoxy-D-gluconate + H+ + NADH in the cytoplasm. 2-deoxy-D-gluconate 3-dehydrogenase, encoded by WP_002901621.1 or WP_002916003.1 or HK60_RS03500 or HK60_RS18675.
- ATP + D-glucuronate <=> 1-Phospho-alpha-D-glucuronate + ADP in the cytoplasm. ATP:D-glucuronate 1-phosphotransferase, encoded by HK60_RS11200.
- 2-Dehydro-L-gulonate + H+ + NADPH <=> L-Idonate + NADP+ in the cytoplasm. 2-dehydro-L-gulonate reductase (NADPH), encoded by WP_002908285.1 or WP_032408670.1.
- 2-Deoxy-D-gluconate + NAD+ <=> 3-Dehydro-2-deoxy-D-gluconate + H+ + NADH in the cytoplasm. 2-deoxy-D-gluconate 3-dehydrogenase, encoded by WP_002916003.1 or WP_002901621.1 or HK60_RS03500 or HK60_RS18675.
- D-ribose <=> D-ribulose in the cytoplasm. D ribose aldose ketose isomerase, encoded by HK60_RS03600. MetaNetX MNXR71594.
- NAD+ + D-ribitol <=> H+ + NADH + D-ribulose in the cytoplasm. ribitol dehydrogenase (EC 1.1.1.56), encoded by HK60_RS11205 or HK60_RS11205. MetaNetX MNXR84101.
- L-Galactono-1,4-lactone + O2 <=> L-ascorbate + Hydrogen peroxide + H+ in the cytoplasm. L-Galactono-1,4-lactone:oxygen 3-oxidoreductase, encoded by WP_002883453.1.
- gamma-D-Galactonolactone + H2O <=> D-Galactonate + H+ in the cytoplasm. D-Galactono-1,4-lactone hydroxyacylhydrolase, encoded by WP_002889433.1.
- ATP + D-Galacturonate <=> ADP + D-Galacturonate 1-phosphate in the cytoplasm. ATP:D-galacturonate 1-phosphotransferase, encoded by WP_002912442.1.
- D-glucuronate <=> D-Fructuronate in the cytoplasm. glucuronate isomerase (D-glucuronate) (EC 5.3.1.12), encoded by WP_002917899.1 or HK60_RS16935 or WP_004175272.1. MetaNetX MNXR2849.
- D-Mannonate + NAD+ <=> D-Fructuronate + H+ + NADH in the cytoplasm. Mannonate oxidoreductase (EC 1.1.1.57), encoded by HK60_RS13100. MetaNetX MNXR3421.
- D-Galacturonate <=> D-Tagaturonate in the cytoplasm. glucuronate isomerase (D-galacturonate) (EC 5.3.1.12), encoded by HK60_RS16935 or WP_002917899.1 or WP_004175272.1. MetaNetX MNXR84894.
- D-Altronate + NAD+ <=> H+ + NADH + D-Tagaturonate in the cytoplasm. tagaturonate reductase (EC 1.1.1.58), encoded by WP_004179787.1 or HK60_RS17695. MetaNetX MNXR4977.
- 3-keto-L-gulonate-6-phosphate + H+ => CO2 + L-Xylulose 5-phosphate in the cytoplasm. 3-keto-L-gulonate 6-phosphate decarboxylase (EC 4.1.1.85), encoded by HK60_RS07770. MetaNetX MNXR3177.
- L-Ribulose 5-phosphate <=> L-Xylulose 5-phosphate in the cytoplasm. L-ribulose-5-phosphate 3-epimerase, encoded by 1284817.3.253_38.peg or 1284817.3.5301_38.peg. MetaNetX MNXR5347.
- D-Mannonate => 2-Dehydro-3-deoxy-D-gluconate + H2O in the cytoplasm. D-mannonate hydrolyase (EC 4.2.1.8), encoded by WP_020324303.1 or HK60_RS14945 or HK60_RS10920 or WP_004181419.1 or HK60_RS05210. MetaNetX MNXR3617.
- ATP + D-ribulose 5-phosphate(2-) <=> ADP + H+ + D-Ribulose 1,5-bisphosphate in the cytoplasm. ATP:D-ribulose-5-phosphate 1-phosphotransferase (EC 2.7.1.19), encoded by WP_002920153.1 or HK60_RS19705. MetaNetX MNXR8268.
- L-Ribulose 5-phosphate <=> D-xylulose 5-phosphate(2-) in the cytoplasm. L-ribulose-phosphate 4-epimerase (EC 5.1.3.4), encoded by HK60_RS13460 or WP_002888353.1 or WP_020324897.1. MetaNetX MNXR4588.
- ATP + L-xylulose <=> ADP + H+ + L-Xylulose 1-phosphate in the cytoplasm. Rhamnulokinase (EC 2.7.1.5), encoded by HK60_RS18605 or WP_004181623.1. MetaNetX MNXR73818.
- Undecaprenyl phosphate + UDP-D-galactose(2-) <=> alpha-D-Galactosyl-diphosphoundecaprenol + UMP in the cytoplasm. UDP galactose:undecaprenyl-phosphate galactose phosphotransferase, encoded by HK60_RS11365.
- UDPglucose <=> H2O + UDP-4-dehydro-6-deoxy-D-glucose in the cytoplasm. UDP-glucose 4,6-hydro-lyase (UDP-4-dehydro-6-deoxy-D-glucose-forming), encoded by WP_020324303.1 or HK60_RS14945 or HK60_RS10920 or WP_004181419.1.
- H2O + 2 NAD+ + UDPglucose <=> 3 H+ + 2 NADH + UDP-D-glucuronate in the cytoplasm. UDPglucoseNAD+ oxidoreductase (EC 1.1.1.22), encoded by WP_009484573.1 or HK60_RS11420. MetaNetX MNXR70030.

Genes: WP_004146077.1, WP_004181595.1, HK60_RS15010, HK60_RS11220, WP_020324341.1, WP_002917898.1, HK60_RS16940, HK60_RS19450, HK60_RS09895, HK60_RS0127390, WP_002888357.1, HK60_RS00075, WP_004892339.1, HK60_RS11410, HK60_RS04995, HK60_RS0126355, WP_002901621.1, WP_002916003.1, HK60_RS03500, HK60_RS18675, HK60_RS11200, WP_002908285.1, WP_032408670.1, HK60_RS03600, WP_002883453.1, WP_002889433.1, WP_002912442.1, WP_002917899.1, HK60_RS16935, WP_004175272.1, HK60_RS07770, HK60_RS01690, WP_002882871.1, WP_004181128.1, HK60_RS18925, HK60_RS13100, WP_020324303.1, HK60_RS14945, HK60_RS10920, WP_004181419.1, HK60_RS05210, WP_002920153.1, HK60_RS19705, 1284817.3.253_38.peg, 1284817.3.5301_38.peg, HK60_RS13460, WP_002888353.1, WP_020324897.1, HK60_RS11205, HK60_RS18605, WP_004181623.1, WP_004179787.1, HK60_RS17695, HK60_RS11365, WP_009484573.1, HK60_RS11420, WP_002922139.1, HK60_RS24425, HK60_RS03315, WP_004178432.1, WP_004145694.1, WP_002891476.1, WP_004180194.1, HK60_RS21775, WP_002884631.1